One subsystem of AGORA2 Hafnia alvei ATCC 51873, a genome-scale metabolic model of Hafnia alvei ATCC 51873, version 2.01: 28 reactions and 33 genes.
Reactions are grouped by the subsystem they have in other AGORA2 strains.

- 1-Pyrroline-4-hydroxy-2-carboxylate + H2O + H+ ⇌ 2,5-Dioxopentanoate + Ammonium in the cytoplasm. 1-Pyrroline-4-hydroxy-2-carboxylate aminohydrolase (decyclizing) (EC 3.5.4.22), encoded by g.23113.CDS.4109.
- 5-Deoxyadenosine + H2O → 5-deoxyribose + Adenine in the cytoplasm. 5-deoxyadenosine nuclosidase, no gene assigned.
- trans-Aconitate + S-Adenosyl-L-methionine → E-3-carboxy-2-pentenedioate 6-methyl ester + S-Adenosyl-L-homocysteine in the cytoplasm. Trans-aconitate methyltransferase (EC 2.1.1.144), encoded by g.23113.CDS.3174.
- N(2)-acetyl-L-ornithine + 2-Oxoglutarate ⇌ 2-acetamido-5-oxopentanoate + L-glutamate in the cytoplasm. acetylornithine transaminase (EC 2.6.1.11), encoded by 1002364.3.2939_7.peg.
- ATP + L-glutamate → ADP + L-Glutamate 5-phosphate in the cytoplasm. glutamate 5-kinase (EC 2.7.2.11), encoded by 1002364.3.3378.peg.
- L-Glutamate 5-phosphate + H+ + NADPH ⇌ L-Glutamate 5-semialdehyde + NADP+ + phosphate in the cytoplasm. Glutamate-5-semialdehyde dehydrogenase, reversible (EC 1.2.1.41), encoded by 1002364.3.3379.peg.
- N(2)-acetyl-L-ornithine + L-glutamate ⇌ N-acetyl-L-glutamate(2-) + Ornithine in the cytoplasm. ornithine transacetylase (EC 2.3.1.35), encoded by 1002364.3.2938_17.peg.
- Ornithine + Succinate → H2O + N2-Succinyl-L-ornithine in the cytoplasm. putative succinylornthine synthesis (hypothetical reaction), no gene assigned.
- Allophanate + H2O + 3 H+ → 2 CO2 + 2 Ammonium in the cytoplasm. allophanate hydrolase (EC 3.5.1.54), encoded by g.23113.CDS.4315 and g.23113.CDS.4113.
- L-arginine + H+ → agmatinium(2+) + CO2 in the cytoplasm. arginine decarboxylase (EC 4.1.1.19), encoded by g.23113.CDS.1703 or g.23113.CDS.1794.
- agmatinium(2+) + H2O → Putrescine + Urea in the cytoplasm. agmatinase (EC 3.5.3.11), encoded by g.23113.CDS.1597.
- 2-Oxoglutarate + Putrescine → 4-Aminobutanal + L-glutamate in the cytoplasm. Putrescine Transaminase (EC 2.6.1.29), encoded by g.23113.CDS.4139.
- ATP + CO2 + Ammonium → ADP + Carbamoyl phosphate + 2 H+ in the cytoplasm. Carbamate kinase, encoded by g.23113.CDS.4359.
- N(2)-acetyl-L-ornithine + Carbamoyl phosphate → N-Acetyl-L-citrulline + phosphate in the cytoplasm. N-acetylornithine carbamoyltransferase (EC 2.1.3.9), encoded by 1002364.3.peg.4377.
- 2-Oxoglutarate + erythro-4-hydroxy-L-glutamate(1-) → 4-hydroxy-2-oxoglutarate(2-) + L-glutamate in the cytoplasm. L-Erythro-4-Hydroxyglutamate:2-Oxoglutarate Aminotransferase (EC 2.6.1.1), encoded by g.23113.CDS.2621 or g.23113.CDS.2579 or g.23113.CDS.3722 or g.23113.CDS.28 or g.23113.CDS.3613 or g.23113.CDS.616 or g.23113.CDS.2303 or g.23113.CDS.4338.
- 4-hydroxy-2-oxoglutarate(2-) ⇌ glyoxylate + Pyruvate in the cytoplasm. 2-dehydro-3-deoxy-phosphogluconate aldolase (EC 4.1.2.14), encoded by (g.23113.CDS.914 and (g.23113.CDS.914 or g.23113.CDS.3947)) or g.23113.CDS.3947 or g.23113.CDS.914.
- gamma-glutamyl-gamma-butyraldehyde + H2O + NADP+ ⇌ gamma-glutamyl-gamma aminobutyric acid + 2 H+ + NADPH in the cytoplasm. gamma-glutamyl-gamma aminobutyric acid dehydrogenase (EC 1.2.1.-), encoded by g.23113.CDS.3909 or g.23113.CDS.1699 or g.23113.CDS.2420.
- gamma-glutamyl-gamma-butyraldehyde + H2O + NAD+ ⇌ gamma-glutamyl-gamma aminobutyric acid + 2 H+ + NADH in the cytoplasm. Gamma-glutamyl-gamma aminobutyric acid dehydrogenase, NAD (EC 1.2.1.-), encoded by g.23113.CDS.3909 or g.23113.CDS.2420 or g.23113.CDS.1699.
- 5-Methylthioadenosine + H2O → 5-Methylthio-D-ribose + Adenine in the cytoplasm. methylthioadenosine nucleosidase (EC 3.2.2.16), encoded by g.23113.CDS.2478 and g.23113.CDS.2478.
- NADP+ + L-proline ⇌ 1-Pyrroline-5-carboxylate + 2 H+ + NADPH in the cytoplasm. L-ProlineNADP+ 5-oxidoreductase (EC 1.5.1.2), encoded by 1002364.3.peg.1276.
- NAD+ + L-proline → 1-Pyrroline-5-carboxylate + 2 H+ + NADH in the cytoplasm. L-ProlineNAD+ 5-Oxidoreductase (EC 1.5.1.2, 1.5.99.8), encoded by g.23113.CDS.1250.
- FAD + L-proline → 1-Pyrroline-5-carboxylate + FADH2 + H+ in the cytoplasm. Proline Dehydrogenase (EC 1.5.-.-, 1.5.99.8), encoded by g.23113.CDS.2712.
- trans-4-hydroxy-L-proline + FAD ⇌ L-1-Pyrroline-3-hydroxy-5-carboxylate + FADH2 + H+ in the cytoplasm. Proline dehydrogenase (trans-4-Hydroxy-L-proline) (EC 1.5.99.8), encoded by g.23113.CDS.2712.
- H2O + N-succinyl-L-citrulline → L-citrulline + H+ + Succinate in the cytoplasm. N-succinyl-L-citrulline desuccinylase (spontaneous), no gene assigned.
- Glutathionylspermidine + H2O → Reduced glutathione + Spermidine in the cytoplasm. Glutathionylspermidine amidase (EC 3.5.1.78), encoded by g.23113.CDS.4474.
- ATP + Reduced glutathione + Spermidine → ADP + Glutathionylspermidine + H+ + phosphate in the cytoplasm. Glutathionylspermidine synthetase (EC 6.3.1.8), encoded by g.23113.CDS.4474.
- Acetyl-CoA + Spermidine → N(1)-acetylspermidinium(2+) + CoA + H+ in the cytoplasm. Spermidine acetyltransferase (EC 2.3.1.57), encoded by g.23113.CDS.1691.
- Acetyl-CoA + Spermidine → CoA + H+ + N(8)-acetylspermidinium(2+) in the cytoplasm. Spermidine acetyltransferase (N8) (EC 2.3.1.57, 2.6.1.29), encoded by g.23113.CDS.1691.

Genes: g.23113.CDS.4109, 1002364.3.peg.4377, g.23113.CDS.3174, 1002364.3.2939_7.peg, g.23113.CDS.1597, g.23113.CDS.4315, g.23113.CDS.4113, g.23113.CDS.1703, g.23113.CDS.1794, g.23113.CDS.4359, g.23113.CDS.914, g.23113.CDS.3947, g.23113.CDS.2621, g.23113.CDS.2579, g.23113.CDS.3722, g.23113.CDS.28, g.23113.CDS.3613, g.23113.CDS.616, g.23113.CDS.2303, g.23113.CDS.4338, 1002364.3.3379.peg, g.23113.CDS.3909, g.23113.CDS.1699, g.23113.CDS.2420, 1002364.3.3378.peg, g.23113.CDS.4474, g.23113.CDS.2478, 1002364.3.2938_17.peg, 1002364.3.peg.1276, g.23113.CDS.1250, g.23113.CDS.2712, g.23113.CDS.4139, g.23113.CDS.1691

Subsystem: Arginine and proline metabolism